One subsystem of AGORA2 Staphylococcus aureus subsp aureus 21272, a genome-scale metabolic model of Staphylococcus aureus subsp aureus 21272, version 2.01: 73 reactions and 31 genes.

reaction | equation | compartment | EC | gene rule | PMID
CDP-glycerol polyglycerophosphate glycerophosphotransferase | N-Acetyl-beta-D-mannosaminyl-1,4-N-acetyl-D- glucosaminyldiphosphoundecaprenol + 45 CDPglycerol ⇌ 45 CMP + 45 H+ + Prenol-45n teichoic acid | cytosol | - | unknown gene and SA21272_RS13555 | -
D-alanine-polyphosphoribitol ligase | 45 D-alanine + 45 ATP + Prenol-45n teichoic acid → 45 AMP + 45 H2O + 45 Diphosphate + Prenol-45n teichoic acid-alanine substituted | cytosol | - | SA21272_RS16610 and SA21272_RS16620 and SA21272_RS16615 and SA21272_RS16625 | -
Teichoic acid D-alanine substituted export | Peptidoglycan polymer (n-1 subunits) + Prenol-45n teichoic acid-alanine substituted ⇌ glycerol teichoic acid (n=45), linked, D-ala substituted + Undecaprenyl phosphate | cytosol | - | (SA21272_RS11535 or SA21272_RS13545) and (SA21272_RS13550 or SA21272_RS11530) | -
UDP-N-acetylglucosamine:undecaprenylphosphate N-acetylglucosamine -1-phosphate transferase | UDP-N-acetyl-alpha-D-glucosamine(2-) + Undecaprenyl phosphate → UMP + Undecaprenyl diphospho N-acetyl-glucosamine | cytosol | 2.7.8.33 | SA21272_RS09845 | -
Minor teichoic acid synthesis (n=30) | H2O + 30 UDP-N-acetyl-D-galactosamine(2-) + 30 UDPglucose ⇌ minor teichoic acid (acetylgalactosamine glucose phosphate, n=30) + 30 UDP + 30 UMP | cytosol | - | - | -
phospho-N-acetylmuramoyl-pentapeptide-transferase (gamma-glutamate) | UDP-N-acetylmuramoyl-L-alanyl-gamma-D-glutamyl-L-lysyl-D-alanyl-D-alanine + Undecaprenyl phosphate → Undecaprenyl-diphospho-N-acetylmuramoyl-L-alanyl-gamma-D-glutamyl-L-lysyl-D-alanyl-D-alanine + UMP | cytosol | 2.7.8.13 | SA21272_RS15890 | -
UDP-N-acetylglucosamine-N-acetylmuramyl-(pentapeptide)pyrophosphoryl-undecaprenol N-acetylglucosamine transferase | Undecaprenyl-diphospho-N-acetylmuramoyl-L-alanyl-gamma-D-glutamyl-L-lysyl-D-alanyl-D-alanine + UDP-N-acetyl-alpha-D-glucosamine(2-) → H+ + Undecaprenyl-diphospho-N-acetylmuramoyl-(N-acetylglucosamine)-L-alanyl-gamma-D-glutamyl-L-lysyl-D-alanyl-D-alanine + UDP | cytosol | 2.4.1.227 | SA21272_RS12970 | -
glutamine synthetase (uaaGgla) | ATP + Ammonium + Undecaprenyl-diphospho-N-acetylmuramoyl-(N-acetylglucosamine)-L-alanyl-gamma-D-glutamyl-L-lysyl-D-alanyl-D-alanine → ADP + H+ + phosphate + Undecaprenyl-diphospho-N-acetylmuramoyl-(N-acetylglucosamine)-L-alanyl-D-isoglutaminyl-L-lysyl-D-alanyl-D-alanine | cytosol | 6.3.1.2 | SA21272_RS15260 | -
phospho-N-acetylmuramoyl-pentapeptide-transferase (meso-2,6-diaminopimelate) | Undecaprenyl phosphate + UDP-N-acetylmuramoyl-L-alanyl-D-glutamyl-meso-2,6-diaminopimeloyl-D-alanyl-D-alanine → Undecaprenyl-diphospho-N-acetylmuramoyl-L-alanyl-D-glutamyl-meso-2,6-diaminopimeloyl-D-alanyl-D-alanine + UMP | cytosol | 2.7.8.13 | SA21272_RS15890 | -
UDP-N-acetylglucosamine-N-acetylmuramyl-(pentapeptide)pyrophosphoryl-undecaprenol N-acetylglucosamine transferase | UDP-N-acetyl-alpha-D-glucosamine(2-) + Undecaprenyl-diphospho-N-acetylmuramoyl-L-alanyl-D-glutamyl-meso-2,6-diaminopimeloyl-D-alanyl-D-alanine → H+ + Undecaprenyl-diphospho-N-acetylmuramoyl-(N-acetylglucosamine)-L-ala-D-glu-meso-2,6-diaminopimeloyl-D-ala-D-ala + UDP | cytosol | 2.4.1.227 | SA21272_RS12970 | -
glutamine synthetase (uaagmda) | ATP + Ammonium + Undecaprenyl-diphospho-N-acetylmuramoyl-(N-acetylglucosamine)-L-ala-D-glu-meso-2,6-diaminopimeloyl-D-ala-D-ala → ADP + H+ + phosphate + Undecaprenyl-diphospho-N-acetylmuramoyl-(N-acetylglucosamine)-L-alanyl-D-glutaminyl-meso-2,6-diaminopimeloyl-D-alanyl-D-alanine | cytosol | 6.3.1.2 | SA21272_RS15260 | -
Peptidoglycan subunit synthesis | Peptidoglycan polymer (n-1 subunits) + H+ + Undecaprenyl-diphospho-N-acetylmuramoyl-(N-acetylglucosamine)-L-ala-D-glu-meso-2,6-diaminopimeloyl-D-ala-D-ala → Peptidoglycan polymer (n subunits) + CO2 + Undecaprenyl diphosphate | cytosol | - | SA21272_RS06290 or SA21272_RS13125 | -
undecaprenyl-diphosphatase | H2O + Undecaprenyl diphosphate → H+ + phosphate + Undecaprenyl phosphate | cytosol | 3.6.1.27 | SA21272_RS13770 | -
Teichoic acid glucose substituted export | Peptidoglycan polymer (n-1 subunits) + Prenol-45n teichoic acid-glucose substituted ⇌ glycerol teichoic acid (n=45), linked, glucose substituted + Undecaprenyl phosphate | cytosol | - | (SA21272_RS13550 or SA21272_RS11530) and (SA21272_RS13545 or SA21272_RS11535) | -
Teichoic acid unsubstituted export | Peptidoglycan polymer (n-1 subunits) + Prenol-45n teichoic acid ⇌ glycerol teichoic acid (n=45), linked, unsubstituted + Undecaprenyl phosphate | cytosol | - | (SA21272_RS13550 or SA21272_RS11530) and (SA21272_RS11535 or SA21272_RS13545) | -
Polyglycerol-phosphate alpha-glucosyltransferase | Prenol-45n teichoic acid + 45 UDPglucose ⇌ 45 H+ + Prenol-45n teichoic acid-glucose substituted + 45 UDP | cytosol | - | SA21272_RS04555 or SA21272_RS17355 or SA21272_RS04560 | -
glucosamine-1-phosphate N-acetyltransferase | Acetyl-CoA + D-Glucosamine 1-phosphate → N-Acetyl-D-glucosamine 1-phosphate + CoA + H+ | cytosol | 2.3.1.157 | 904750.3.1123_5_4.peg | -
glutamine synthetase (uaaAgld) | ATP + Ammonium + Undecaprenyl-diphospho-N-acetylmuramoyl-(N-acetylglucosamine)-L-alanyl-D-glutamyl-L-lysyl-D-alanyl-D-alanine → ADP + H+ + phosphate + Undecaprenyl-diphospho-N-acetylmuramoyl-(N-acetylglucosamine)-L-alanyl-D-glutaminyl-L-lysyl-D-alanyl-D-alanine | cytosol | 6.3.1.2 | SA21272_RS15260 | -
Hexadecanoyl(palmitoyl)-glycerol-3-phosphate O-acyltransferase | Glycerol 3-phosphate + fa6coa,Iso-C16:0 CoA Isohexadecanoyl-CoA ⇌ 1-hexadecanoyl-sn-glycerol 3-phosphate + CoA | cytosol | - | SA21272_RS12655 and SA21272_RS15660 | -
isoheptadecanoyl-UDP-glucosyltransferase (monoglucosyl) | 1,2-Diisoheptadecanoyl-sn-glycerol + UDPglucose ⇌ H+ + Monoglucosyl-1,2 diisoheptadecanoylglycerol + UDP | cytosol | - | SA21272_RS16215 | -
isoheptadecanoyl-UDP-glucosyltransferase (diglucosyl) | Monoglucosyl-1,2 diisoheptadecanoylglycerol + UDPglucose ⇌ Diglucosyl-1,2 diisoheptadecanoylglycerol + H+ + UDP | cytosol | - | SA21272_RS16215 | -
isoheptadecanoyl-lipoteichoic acid synthesis (n=24), linked, unsubstituted | 24 CDPglycerol + Diglucosyl-1,2 diisoheptadecanoylglycerol ⇌ 24 CMP + 24 H+ + Isoheptadecanoyllipoteichoic acid (n=24), linked, unsubstituted | cytosol | 2.7.8.12 | - | -
Isoheptadecanoyl-lipoteichoic acid synthesis n=24 linked glucose substituted | Isoheptadecanoyllipoteichoic acid (n=24), linked, unsubstituted + 24 UDPglucose ⇌ 24 H+ + Isoheptadecanoyllipoteichoic acid (n=24), linked, glucose substituted + 24 UDP | cytosol | - | SA21272_RS04560 or SA21272_RS04555 or SA21272_RS17355 | -
Isoheptadecanoyl-lipoteichoic acid synthesis n=24 unlinked D-alanine substituted | 24 D-alanine + 24 ATP + Isoheptadecanoyllipoteichoic acid (n=24), linked, unsubstituted → 24 AMP + 24 H2O + Isoheptadecanoyllipoteichoic acid (n=24), linked, D-alanine substituted + 24 Diphosphate | cytosol | - | SA21272_RS16610 | -
isoheptadecanoyl-lipoteichoic acid synthesis (n=24), linked, N-acetylglucosamine substituted | Isoheptadecanoyllipoteichoic acid (n=24), linked, unsubstituted + 24 UDP-N-acetyl-alpha-D-glucosamine(2-) ⇌ 24 H+ + Isoheptadecanoyllipoteichoic acid (n=24), linked, N-acetyl-D-glucosamine + 24 UDP | cytosol | 2.7.8.- | SA21272_RS09845 | -
isopentadecanoyl-UDP-glucosyltransferase (monoglucosyl) | 1,2-Diisopentadecanoyl-sn-glycerol + UDPglucose ⇌ H+ + Monoglucosyl-1,2 diisopentadecanoylglycerol + UDP | cytosol | - | SA21272_RS16215 | -
isopentadecanoyl-UDP-glucosyltransferase (diglucosyl) | Monoglucosyl-1,2 diisopentadecanoylglycerol + UDPglucose ⇌ Diglucosyl-1,2 diisopentadecanoylglycerol + H+ + UDP | cytosol | - | SA21272_RS16215 | -
isotetradecanoyl-UDP-glucosyltransferase (monoglucosyl) | 1,2-Diisotetradecanoyl-sn-glycerol + UDPglucose ⇌ H+ + Monoglucosyl-1,2 diisotetradecanoylglycerol + UDP | cytosol | - | SA21272_RS16215 | -
isotetradecanoyl-UDP-glucosyltransferase (diglucosyl) | Monoglucosyl-1,2 diisotetradecanoylglycerol + UDPglucose ⇌ Diglucosyl-1,2 diisotetradecanoylglycerol + H+ + UDP | cytosol | - | SA21272_RS16215 | -
isohexadecanoyl-UDP-glucosyltransferase (monoglucosyl) | 1,2-Diisohexadecanoyl-sn-glycerol + UDPglucose ⇌ H+ + Monoglucosyl-1,2 diisohexadecanoylglycerol + UDP | cytosol | - | SA21272_RS16215 | -
isohexadecanoyl-UDP-glucosyltransferase (diglucosyl) | Monoglucosyl-1,2 diisohexadecanoylglycerol + UDPglucose ⇌ Diglucosyl-1,2 diisohexadecanoylglycerol + H+ + UDP | cytosol | - | SA21272_RS16215 | -
Myristoyl-UDP-glucosyltransferase monoglucosyl | 1,2-Diacyl-sn-glycerol (ditetradecanoyl, n-C14:0) + UDPglucose ⇌ H+ + Monoglucosyl-1,2 dimyristoylglycerol + UDP | cytosol | - | SA21272_RS16215 | -
Myristoyl-UDP-glucosyltransferase diglucosyl | Monoglucosyl-1,2 dimyristoylglycerol + UDPglucose ⇌ Diglucosyl-1,2 dimyristoylglycerol + H+ + UDP | cytosol | - | SA21272_RS16215 | -
phosphoglucosamine mutase | D-Glucosamine 1-phosphate ⇌ D-Glucosamine 6-phosphate | cytosol | 5.4.2.10 | 904750.3.1395_3.peg or 904750.3.2201_3.peg | -
Palmitoyl-UDP-glucosyltransferase monoglucosyl | 1,2-Diacyl-sn-glycerol (dihexadecanoyl, n-C16:0) + UDPglucose ⇌ H+ + Monoglucosyl-1,2 dipalmitoylglycerol + UDP | cytosol | - | SA21272_RS16215 | -
Palmitoyl-UDP-glucosyltransferase diglucosyl | Monoglucosyl-1,2 dipalmitoylglycerol + UDPglucose ⇌ Diglucosyl-1,2 dipalmitoylglycerol + H+ + UDP | cytosol | - | SA21272_RS16215 | -
Stearoyl-glycerol-3-phosphate O-acyltransferase | Glycerol 3-phosphate + Stearoyl-CoA (n-C18:0CoA) → 1-octadecanoyl-sn-glycerol 3-phosphate + CoA | cytosol | - | SA21272_RS15660 and SA21272_RS12655 | -
Stearoyl-UDP-glucosyltransferase monoglucosyl | 1,2-Diacyl-sn-glycerol (dioctadecanoyl, n-C18:0) + UDPglucose → H+ + Monoglucosyl-1,2 distearoylglycerol + UDP | cytosol | - | SA21272_RS16215 | -
Stearoyl-UDP-glucosyltransferase diglucosyl | Monoglucosyl-1,2 distearoylglycerol + UDPglucose → Diglucosyl-1,2 distearoylglycerol + H+ + UDP | cytosol | - | SA21272_RS16215 | -
stearoyl-lipoteichoic acid synthesis (n=24), linked, unsubstituted | 24 CDPglycerol + Diglucosyl-1,2 distearoylglycerol ⇌ 24 CMP + 24 H+ + Stearoyllipoteichoic acid (n=24), linked, unsubstituted | cytosol | 2.7.8.12 | - | -
Stearoyl-lipoteichoic acsd synthesis n=24 linked glucose substituted | Stearoyllipoteichoic acid (n=24), linked, unsubstituted + 24 UDPglucose ⇌ 24 H+ + Stearoyllipoteichoic acid (n=24), linked, glucose substituted + 24 UDP | cytosol | - | SA21272_RS04560 or SA21272_RS04555 or SA21272_RS17355 | -
Stearoyl-lipoteichoic acid synthesis n=24 unlinked D-alanine substituted | 24 D-alanine + 24 ATP + Stearoyllipoteichoic acid (n=24), linked, unsubstituted → 24 AMP + 24 H2O + 24 Diphosphate + Stearoyllipoteichoic acid (n=24), linked, D-alanine substituted | cytosol | - | SA21272_RS16610 | -
stearoyl-lipoteichoic acid synthesis (n=24), linked, N-acetylglucosamine substituted | Stearoyllipoteichoic acid (n=24), linked, unsubstituted + 24 UDP-N-acetyl-alpha-D-glucosamine(2-) ⇌ 24 H+ + Stearoyllipoteichoic acid (n=24), linked, N-acetyl-D-glucosamine + 24 UDP | cytosol | 2.7.8.- | SA21272_RS09845 | -
Tetradecanoyl-CoA(myristoyl)-glycerol-3-phosphate O-acyltransferase | Glycerol 3-phosphate + Tetradecanoyl-CoA (n-C14:0CoA) ⇌ 1-tetradecanoyl-sn-glycerol 3-phosphate + CoA | cytosol | - | SA21272_RS15660 and SA21272_RS12655 | -
anteisoheptadecanoyl-lipoteichoic acid synthesis (n=24), linked, unsubstituted | 24 CDPglycerol + Diglucosyl-1,2 dianteisoheptadecanoylglycerol ⇌ Anteisoheptadecanoyllipoteichoic acid (n=24), linked, unsubstituted + 24 CMP + 24 H+ | cytosol | 2.7.8.12 | - | -
Anteisoheptadecanoyl-lipoteichoic acid synthesis n=24 linked glucose substituted | Anteisoheptadecanoyllipoteichoic acid (n=24), linked, unsubstituted + 24 UDPglucose ⇌ Anteisoheptadecanoyllipoteichoic acid (n=24), linked, glucose substituted + 24 H+ + 24 UDP | cytosol | - | SA21272_RS17355 or SA21272_RS04555 or SA21272_RS04560 | -
Anteisoheptadecanoyl-lipoteichoic acid synthesis n=24 unlinked D-alanine substituted | Anteisoheptadecanoyllipoteichoic acid (n=24), linked, unsubstituted + 24 D-alanine + 24 ATP → Anteisoheptadecanoyllipoteichoic acid (n=24), linked, D-alanine substituted + 24 AMP + 24 H2O + 24 Diphosphate | cytosol | - | SA21272_RS16610 | -
anteisoheptadecanoyl-lipoteichoic acid synthesis (n=24), linked, N-acetylglucosamine substituted | Anteisoheptadecanoyllipoteichoic acid (n=24), linked, unsubstituted + 24 UDP-N-acetyl-alpha-D-glucosamine(2-) ⇌ Anteisoheptadecanoyllipoteichoic acid (n=24), linked, N-acetyl-D-glucosamine + 24 H+ + 24 UDP | cytosol | 2.7.8.- | SA21272_RS09845 | -
Myristoyl-lipoteichoic acid synthesis n=24 linked glucose substituted | Myristoyllipoteichoic acid (n=24), linked, unsubstituted + 24 UDPglucose ⇌ 24 H+ + Myristoyllipoteichoic acid (n=24), linked, glucose substituted + 24 UDP | cytosol | - | SA21272_RS04555 or SA21272_RS17355 or SA21272_RS04560 | -
Palmitoyl-lipoteichoic acid synthesis n=24 linked glucose substituted | Palmitoyllipoteichoic acid (n=24), linked, unsubstituted + 24 UDPglucose ⇌ 24 H+ + Palmitoyllipoteichoic acid (n=24), linked, glucose substituted + 24 UDP | cytosol | - | SA21272_RS17355 or SA21272_RS04555 or SA21272_RS04560 | -
Anteisopentadecanoyl-lipoteichoic acid synthesis n=24 linked glucose substituted | Anteisopentadecanoyllipoteichoic acid (n=24), linked, unsubstituted + 24 UDPglucose ⇌ Anteisopentadecanoyllipoteichoic acid (n=24), linked, glucose substituted + 24 H+ + 24 UDP | cytosol | - | SA21272_RS04560 or SA21272_RS04555 or SA21272_RS17355 | -
Isotetradecanoyl-lipoteichoic acid synthesis n=24 linked glucose substituted | Isotetradecanoyllipoteichoic acid (n=24), linked, unsubstituted + 24 UDPglucose ⇌ 24 H+ + Isotetradecanoyllipoteichoic acid (n=24), linked, glucose substituted + 24 UDP | cytosol | - | SA21272_RS04560 or SA21272_RS17355 or SA21272_RS04555 | -
Isopentadecanoyl-lipoteichoic acid synthesis n=24 linked glucose substituted | Isopentadecanoyllipoteichoic acid (n=24), linked, unsubstituted + 24 UDPglucose ⇌ 24 H+ + Isopentadecanoyllipoteichoic acid (n=24), linked, glucose substituted + 24 UDP | cytosol | - | SA21272_RS04555 or SA21272_RS17355 or SA21272_RS04560 | -
Isohexadecanoyl-lipoteichoic acid synthesis n=24 linked glucose substituted | Isohexadecanoyllipoteichoic acid (n=24), linked, unsubstituted + 24 UDPglucose ⇌ 24 H+ + Isohexadecanoyllipoteichoic acid (n=24), linked, glucose substituted + 24 UDP | cytosol | - | SA21272_RS04560 or SA21272_RS17355 or SA21272_RS04555 | -
Myristoyl-lipoteichoic acid synthesis n=24 unlinked D-alanine substituted | 24 D-alanine + 24 ATP + Myristoyllipoteichoic acid (n=24), linked, unsubstituted → 24 AMP + 24 H2O + Myristoyllipoteichoic acid (n=24), linked, D-alanine substituted + 24 Diphosphate | cytosol | - | SA21272_RS16610 | -
Palmitoyl-lipoteichoic acid synthesis n=24 unlinked D-alanine substituted | 24 D-alanine + 24 ATP + Palmitoyllipoteichoic acid (n=24), linked, unsubstituted → 24 AMP + 24 H2O + Palmitoyllipoteichoic acid (n=24), linked, D-alanine substituted + 24 Diphosphate | cytosol | - | SA21272_RS16610 | -
Anteisopentadecanoyl-lipoteichoic acid synthesis n=24 unlinked D-alanine substituted | Anteisopentadecanoyllipoteichoic acid (n=24), linked, unsubstituted + 24 D-alanine + 24 ATP → Anteisopentadecanoyllipoteichoic acid (n=24), linked, D-alanine substituted + 24 AMP + 24 H2O + 24 Diphosphate | cytosol | - | SA21272_RS16610 | -
Isotetradecanoyl-lipoteichoic acid synthesis n=24 unlinked D-alanine substituted | 24 D-alanine + 24 ATP + Isotetradecanoyllipoteichoic acid (n=24), linked, unsubstituted → 24 AMP + 24 H2O + Isotetradecanoyllipoteichoic acid (n=24), linked, D-alanine substituted + 24 Diphosphate | cytosol | - | SA21272_RS16610 | -
Isopentadecanoyl-lipoteichoic acid synthesis n=24 unlinked D-alanine substituted | 24 D-alanine + 24 ATP + Isopentadecanoyllipoteichoic acid (n=24), linked, unsubstituted → 24 AMP + 24 H2O + Isopentadecanoyllipoteichoic acid (n=24), linked, D-alanine substituted + 24 Diphosphate | cytosol | - | SA21272_RS16610 | -
Isohexadecanoyl-lipoteichoic acid synthesis n=24 unlinked D-alanine substituted | 24 D-alanine + 24 ATP + Isohexadecanoyllipoteichoic acid (n=24), linked, unsubstituted → 24 AMP + 24 H2O + Isohexadecanoyllipoteichoic acid (n=24), linked, D-alanine substituted + 24 Diphosphate | cytosol | - | SA21272_RS16610 | -
myristoyl-lipoteichoic acid synthesis (n=24), linked, N-acetylglucosamine substituted | Myristoyllipoteichoic acid (n=24), linked, unsubstituted + 24 UDP-N-acetyl-alpha-D-glucosamine(2-) ⇌ 24 H+ + Myristoyllipoteichoic acid (n=24), linked, N-acetyl-D-glucosamine + 24 UDP | cytosol | 2.7.8.- | SA21272_RS09845 | -
palmitoyl-lipoteichoic acid synthesis (n=24), linked, N-acetylglucosamine substituted | Palmitoyllipoteichoic acid (n=24), linked, unsubstituted + 24 UDP-N-acetyl-alpha-D-glucosamine(2-) ⇌ 24 H+ + Palmitoyllipoteichoic acid (n=24), linked, N-acetyl-D-glucosamine + 24 UDP | cytosol | 2.7.8.- | SA21272_RS09845 | -
anteisopentadecanoyl-lipoteichoic acid synthesis (n=24), linked, N-acetylglucosamine substituted | Anteisopentadecanoyllipoteichoic acid (n=24), linked, unsubstituted + 24 UDP-N-acetyl-alpha-D-glucosamine(2-) ⇌ Anteisopentadecanoyllipoteichoic acid (n=24), linked, N-acetyl-D-glucosamine + 24 H+ + 24 UDP | cytosol | 2.7.8.- | SA21272_RS09845 | -
isotetradecanoyl-lipoteichoic acid synthesis (n=24), linked, N-acetylglucosamine substituted | Isotetradecanoyllipoteichoic acid (n=24), linked, unsubstituted + 24 UDP-N-acetyl-alpha-D-glucosamine(2-) ⇌ 24 H+ + Isotetradecanoyllipoteichoic acid (n=24), linked, N-acetyl-D-glucosamine + 24 UDP | cytosol | 2.7.8.- | SA21272_RS09845 | -
isopentadecanoyl-lipoteichoic acid synthesis (n=24), linked, N-acetylglucosamine substituted | Isopentadecanoyllipoteichoic acid (n=24), linked, unsubstituted + 24 UDP-N-acetyl-alpha-D-glucosamine(2-) ⇌ 24 H+ + Isopentadecanoyllipoteichoic acid (n=24), linked, N-acetyl-D-glucosamine + 24 UDP | cytosol | 2.7.8.- | SA21272_RS09845 | -
isohexadecanoyl-lipoteichoic acid synthesis (n=24), linked, N-acetylglucosamine substituted | Isohexadecanoyllipoteichoic acid (n=24), linked, unsubstituted + 24 UDP-N-acetyl-alpha-D-glucosamine(2-) ⇌ 24 H+ + Isohexadecanoyllipoteichoic acid (n=24), linked, N-acetyl-D-glucosamine + 24 UDP | cytosol | 2.7.8.- | SA21272_RS09845 | -
UDP-N-acetylenolpyruvoylglucosamine reductase | H+ + NADPH + UDP-N-acetyl-3-O-(1-carboxyvinyl)-D-glucosamine → NADP+ + UDP-N-acetylmuramate | cytosol | 1.1.1.158 | SA21272_RS09890 | -
UDP-N-acetylmuramoyl-L-alanine synthetase | L-alanine + ATP + UDP-N-acetylmuramate → ADP + H+ + phosphate + UDP-N-acetylmuramoyl-L-alanine | cytosol | 6.3.2.8 | SA21272_RS06340 | -
UDP-N-acetylmuramoyl-L-alanyl-D-glutamate synthetase | ATP + D-Glutamate + UDP-N-acetylmuramoyl-L-alanine → ADP + H+ + phosphate + UDP-N-acetylmuramoyl-L-alanyl-D-glutamate | cytosol | 6.3.2.9 | SA21272_RS15885 | -
UDP-N-acetylmuramoyl-L-alanyl-D-glutamyl-meso-2,6-diaminopimelate synthetase | meso-2,6-Diaminoheptanedioate + ATP + UDP-N-acetylmuramoyl-L-alanyl-D-glutamate → ADP + H+ + phosphate + UDP-N-acetylmuramoyl-L-alanyl-D-gamma-glutamyl-meso-2,6-diaminopimelate | cytosol | 6.3.2.13 | - | -
UDP-N-acetylmuramoyl-L-alanyl-D-glutamyl-meso-2,6-diaminopimeloyl-D-alanyl-D-alanine synthetase | D-Alanyl-D-alanine + ATP + UDP-N-acetylmuramoyl-L-alanyl-D-gamma-glutamyl-meso-2,6-diaminopimelate → ADP + H+ + phosphate + UDP-N-acetylmuramoyl-L-alanyl-D-glutamyl-meso-2,6-diaminopimeloyl-D-alanyl-D-alanine | cytosol | 6.3.2.15 | - | -
Undecaprenyl diphosphate synthase | Farnesyl diphosphate + 8 Isopentenyl diphosphate → 8 Diphosphate + Undecaprenyl diphosphate | cytosol | 2.5.1.31 | SA21272_RS15500 | -
URFGTT | 2-Octaprenyl-6-methoxy-1,4-benzoquinone + S-Adenosyl-L-methionine → 2-Octaprenyl-3-methyl-6-methoxy-1,4-benzoquinone + S-Adenosyl-L-homocysteine + H+ | cytosol | 2.1.1.- | 904750.3.1831_13.peg or 904750.3.917_13.peg | -

Genes: SA21272_RS09845, SA21272_RS16610, SA21272_RS16620, SA21272_RS16615, SA21272_RS16625, SA21272_RS13555, 904750.3.1123_5_4.peg, SA21272_RS15260, SA21272_RS12655, SA21272_RS15660, SA21272_RS16215, SA21272_RS15890, SA21272_RS06290, SA21272_RS13125, 904750.3.1395_3.peg, 904750.3.2201_3.peg, SA21272_RS04555, SA21272_RS17355, SA21272_RS04560, SA21272_RS11535, SA21272_RS13545, SA21272_RS13550, SA21272_RS11530, SA21272_RS12970, SA21272_RS15885, SA21272_RS06340, SA21272_RS09890, SA21272_RS13770, SA21272_RS15500, 904750.3.1831_13.peg, 904750.3.917_13.peg

Subsystem: Cell wall biosynthesis